Pentose phosphate pathway - Pedobacter sp. PACM 27299
KEGG pathway pep00030
Organism: Pedobacter sp. PACM 27299 (Prokaryotes > Bacteria > Bacteroidota > Pedobacter)
Derived from the reference map by orthology, which does not show that the pathway is active here.
Class: Metabolism > Carbohydrate metabolism

The pentose phosphate pathway is a process of glucose turnover that produces NADPH as reducing equivalents and pentoses as essential parts of nucleotides. There are two different phases in the pathway. One is irreversible oxidative phase in which glucose-6P is converted to ribulose-5P by oxidative decarboxylation, and NADPH is generated. The other is reversible non-oxidative phase in which phosphorylated sugars are interconverted to generate xylulose-5P, ribulose-5P, and ribose-5P. Phosphoribosyl pyrophosphate (PRPP) formed from ribose-5P is an activated compound used in the biosynthesis of histidine and purine/pyrimidine nucleotides. This pathway map also shows the Entner-Doudoroff pathway where 6-P-gluconate is dehydrated and then cleaved into pyruvate and glyceraldehyde-3P.

Pentose phosphate pathway (Pentose phosphate cycle) (module M00004, complete in this genome):
1. beta-D-Glucose 6-phosphate => D-Glucono-1,5-lactone 6-phosphate. beta-D-Glucose 6-phosphate + NADP+ <=> D-Glucono-1,5-lactone 6-phosphate + NADPH + H+ (R02736, EC 1.1.1.363, 1.1.1.49). Catalysed by glucose-6-phosphate 1-dehydrogenase: AQ505_19120. Alternatively: beta-D-Glucose 6-phosphate + NAD+ <=> D-Glucono-1,5-lactone 6-phosphate + NADH + H+ (R10907, EC 1.1.1.363). Catalysed by glucose-6-phosphate 1-dehydrogenase: AQ505_19120.
2. D-Glucono-1,5-lactone 6-phosphate => 6-Phospho-D-gluconate. D-Glucono-1,5-lactone 6-phosphate + H2O <=> 6-Phospho-D-gluconate (R02035, EC 3.1.1.31). Catalysed by 6-phosphogluconolactonase: AQ505_19125; 6-phosphogluconolactonase: AQ505_23970.
3. 6-Phospho-D-gluconate => D-Ribulose 5-phosphate. 6-Phospho-D-gluconate + NADP+ <=> D-Ribulose 5-phosphate + CO2 + NADPH + H+ (R01528, EC 1.1.1.44). Catalysed by 6-phosphogluconate dehydrogenase: AQ505_19115. Alternatively: 6-Phospho-D-gluconate + NAD+ <=> D-Ribulose 5-phosphate + CO2 + NADH + H+ (R10221, EC 1.1.1.343). Catalysed by 6-phosphogluconate dehydrogenase: AQ505_19115.
4. D-Ribulose 5-phosphate <=> D-Xylulose 5-phosphate (R01529, EC 5.1.3.1). Catalysed by ribulose-phosphate 3-epimerase: AQ505_09155.
5. From the product of step 3: D-Ribulose 5-phosphate <=> D-Ribose 5-phosphate. D-Ribose 5-phosphate <=> D-Ribulose 5-phosphate (R01056, EC 5.3.1.6). Catalysed by ribose 5-phosphate isomerase B: AQ505_02450, AQ505_17990.
6. D-Ribose 5-phosphate + D-Xylulose 5-phosphate <=> Sedoheptulose 7-phosphate + D-Glyceraldehyde 3-phosphate. Sedoheptulose 7-phosphate + D-Glyceraldehyde 3-phosphate <=> D-Ribose 5-phosphate + D-Xylulose 5-phosphate (R01641, EC 2.2.1.1). Catalysed by transketolase: AQ505_22600, AQ505_22605.
7. Sedoheptulose 7-phosphate + D-Glyceraldehyde 3-phosphate <=> D-Erythrose 4-phosphate + D-Fructose 6-phosphate (R08575, EC 2.2.1.2). Catalysed by transaldolase: AQ505_13945.
8. D-Erythrose 4-phosphate + D-Xylulose 5-phosphate <=> D-Fructose 6-phosphate + D-Glyceraldehyde 3-phosphate. D-Fructose 6-phosphate + D-Glyceraldehyde 3-phosphate <=> D-Erythrose 4-phosphate + D-Xylulose 5-phosphate (R01067, EC 2.2.1.1). Catalysed by transketolase: AQ505_22600, AQ505_22605.
9. D-Fructose 6-phosphate <=> alpha-D-Glucose 6-phosphate. alpha-D-Glucose 6-phosphate <=> D-Fructose 6-phosphate (R13199, EC 5.3.1.9). Catalysed by glucose-6-phosphate isomerase: pgi (AQ505_24660).
10. alpha-D-Glucose 6-phosphate <=> beta-D-Glucose 6-phosphate (R02739, EC 5.3.1.9). Catalysed by glucose-6-phosphate isomerase: pgi.

Formaldehyde assimilation, ribulose monophosphate pathway (module M00345, complete in this genome):
1. D-Ribulose 5-phosphate + Formaldehyde <=> D-arabino-Hex-3-ulose 6-phosphate (R05338, EC 4.1.2.43). Catalysed by 3-hexulose-6-phosphate synthase: AQ505_07150.
2. D-arabino-Hex-3-ulose 6-phosphate <=> D-Fructose 6-phosphate (R05339, EC 5.3.1.27). Catalysed by 6-phospho-3-hexuloisomerase: AQ505_07145.
3. D-Fructose 6-phosphate => D-Fructose 1,6-bisphosphate. ATP + D-Fructose 6-phosphate <=> ADP + D-Fructose 1,6-bisphosphate (R00756, EC 2.7.1.11). Catalysed by 6-phosphofructokinase 1: AQ505_04895, AQ505_00285.
4. D-Fructose 1,6-bisphosphate <=> D-Glyceraldehyde 3-phosphate. D-Fructose 1,6-bisphosphate <=> Glycerone phosphate + D-Glyceraldehyde 3-phosphate (R01068, EC 4.1.2.13). Catalysed by fructose-bisphosphate aldolase, class I: AQ505_08530; fructose-bisphosphate aldolase, class II: AQ505_20930.

Further reactions:
  2-Dehydro-3-deoxy-6-phospho-D-gluconate <=> D-Glyceraldehyde 3-phosphate + Pyruvate (R05605, EC 4.1.2.14). Catalysed by 2-dehydro-3-deoxyphosphogluconate aldolase / (4S)-4-hydroxy-2-oxoglutarate aldolase: AQ505_14770.
  D-Ribose 5-phosphate <=> 5-Phospho-alpha-D-ribose 1-diphosphate. ATP + D-Ribose 5-phosphate <=> AMP + 5-Phospho-alpha-D-ribose 1-diphosphate (R01049, EC 2.7.6.1). Catalysed by ribose-phosphate pyrophosphokinase: AQ505_23730.
  2-Dehydro-3-deoxy-D-gluconate => 2-Dehydro-3-deoxy-6-phospho-D-gluconate. ATP + 2-Dehydro-3-deoxy-D-gluconate <=> ADP + 2-Dehydro-3-deoxy-6-phospho-D-gluconate (R01541, EC 2.7.1.45). Catalysed by 2-dehydro-3-deoxygluconokinase: AQ505_22370, AQ505_14775.
  D-Xylulose 5-phosphate => D-Glyceraldehyde 3-phosphate. D-Xylulose 5-phosphate + Orthophosphate <=> Acetyl phosphate + D-Glyceraldehyde 3-phosphate + H2O (R01621, EC 4.1.2.9). Catalysed by xylulose-5-phosphate/fructose-6-phosphate phosphoketolase: AQ505_12565.
  D-Glyceraldehyde 3-phosphate => 3-Phospho-D-glycerate. D-Glyceraldehyde 3-phosphate + NADP+ + H2O <=> 3-Phospho-D-glycerate + NADPH + H+ (R01058, EC 1.2.1.9). Catalysed by glyceraldehyde-3-phosphate dehydrogenase (NADP+): AQ505_14760.
  D-Fructose 1,6-bisphosphate => D-Fructose 6-phosphate. D-Fructose 1,6-bisphosphate + H2O <=> D-Fructose 6-phosphate + Orthophosphate (R00762, EC 3.1.3.11). Catalysed by fructose-1,6-bisphosphatase I: AQ505_06445.
  alpha-D-Glucose 6-phosphate <=> beta-D-Fructose 6-phosphate (R02740, EC 5.3.1.9). Catalysed by glucose-6-phosphate isomerase: pgi.
  D-Gluconic acid => 6-Phospho-D-gluconate. ATP + D-Gluconic acid <=> ADP + 6-Phospho-D-gluconate (R01737, EC 2.7.1.12). Catalysed by gluconokinase: AQ505_25795.
  D-Glucono-1,5-lactone => D-Gluconic acid. D-Glucono-1,5-lactone + H2O <=> D-Gluconic acid (R01519, EC 3.1.1.17). Catalysed by gluconolactonase: AQ505_15275.
  alpha-D-Ribose 1-phosphate <=> D-Ribose 5-phosphate (R01057, EC 5.4.2.2). Catalysed by phosphoglucomutase: AQ505_17510.

Modules complete in this genome:
  Formaldehyde assimilation, ribulose monophosphate pathway (M00345)
  Pentose phosphate pathway (Pentose phosphate cycle) (M00004)
  PRPP biosynthesis, ribose-5P => PRPP (M00005)
  Pentose phosphate pathway, oxidative phase, glucose-6P => ribulose-5P (M00006)
  Pentose phosphate pathway, non-oxidative phase, fructose-6P => ribose-5P (M00007)
  Galacturonate degradation, bacteria, galacturonate => pyruvate + glyceraldehyde-3P (M00631)
